Metabolic pathways - Halomonas alkalicola (part 1 of 6)
KEGG pathway halw01100
Organism: Halomonas alkalicola (Prokaryotes > Bacteria > other Gammaproteobacteria > Halomonas)
Genes are placed on KEGG's reference pathway by orthology. The organism may not use every step.
Only part of this genome's gene assignments is listed here.
Class: Pathway map

beta-Oxidation (module M00087, complete in this genome)
1) Palmitoyl-CoA <=> trans-Hexadec-2-enoyl-CoA. Reaction R01279.
2) trans-Hexadec-2-enoyl-CoA <=> (S)-3-Hydroxyhexadecanoyl-CoA. (S)-3-Hydroxyhexadecanoyl-CoA <=> trans-Hexadec-2-enoyl-CoA + H2O (R04738, EC 4.2.1.17). Catalysed by 3-hydroxyacyl-CoA dehydrogenase / enoyl-CoA hydratase / 3-hydroxybutyryl-CoA epimerase / enoyl-CoA isomerase: fadB (B6N23_15355).
3) (S)-3-Hydroxyhexadecanoyl-CoA <=> 3-Oxopalmitoyl-CoA. (S)-3-Hydroxyhexadecanoyl-CoA + NAD+ <=> 3-Oxopalmitoyl-CoA + NADH + H+ (R04737, EC 1.1.1.35). Catalysed by 3-hydroxyacyl-CoA dehydrogenase / enoyl-CoA hydratase / 3-hydroxybutyryl-CoA epimerase / enoyl-CoA isomerase: fadB.
4) 3-Oxopalmitoyl-CoA <=> Tetradecanoyl-CoA + Acetyl-CoA. Tetradecanoyl-CoA + Acetyl-CoA <=> CoA + 3-Oxopalmitoyl-CoA (R03991, EC 2.3.1.16). Catalysed by acetyl-CoA acyltransferase: fadA (B6N23_15360).
5) Tetradecanoyl-CoA <=> trans-Tetradec-2-enoyl-CoA. Reaction R03990.
6) trans-Tetradec-2-enoyl-CoA <=> (S)-3-Hydroxytetradecanoyl-CoA. (S)-3-Hydroxytetradecanoyl-CoA <=> trans-Tetradec-2-enoyl-CoA + H2O (R04740, EC 4.2.1.17). Catalysed by 3-hydroxyacyl-CoA dehydrogenase / enoyl-CoA hydratase / 3-hydroxybutyryl-CoA epimerase / enoyl-CoA isomerase: fadB.
7) (S)-3-Hydroxytetradecanoyl-CoA <=> 3-Oxotetradecanoyl-CoA. (S)-3-Hydroxytetradecanoyl-CoA + NAD+ <=> 3-Oxotetradecanoyl-CoA + NADH (R04739, EC 1.1.1.35). Catalysed by 3-hydroxyacyl-CoA dehydrogenase / enoyl-CoA hydratase / 3-hydroxybutyryl-CoA epimerase / enoyl-CoA isomerase: fadB.
8) 3-Oxotetradecanoyl-CoA <=> Lauroyl-CoA + Acetyl-CoA. Lauroyl-CoA + Acetyl-CoA <=> CoA + 3-Oxotetradecanoyl-CoA (R03858, EC 2.3.1.16). Catalysed by acetyl-CoA acyltransferase: fadA.
9) Lauroyl-CoA <=> 2-trans-Dodecenoyl-CoA. Reaction R03857.
10) 2-trans-Dodecenoyl-CoA <=> (S)-3-Hydroxydodecanoyl-CoA. (S)-3-Hydroxydodecanoyl-CoA <=> 2-trans-Dodecenoyl-CoA + H2O (R04170, EC 4.2.1.17). Catalysed by 3-hydroxyacyl-CoA dehydrogenase / enoyl-CoA hydratase / 3-hydroxybutyryl-CoA epimerase / enoyl-CoA isomerase: fadB.
11) (S)-3-Hydroxydodecanoyl-CoA <=> 3-Oxododecanoyl-CoA. (S)-3-Hydroxydodecanoyl-CoA + NAD+ <=> 3-Oxododecanoyl-CoA + NADH + H+ (R04741, EC 1.1.1.35). Catalysed by 3-hydroxyacyl-CoA dehydrogenase / enoyl-CoA hydratase / 3-hydroxybutyryl-CoA epimerase / enoyl-CoA isomerase: fadB.
12) 3-Oxododecanoyl-CoA <=> Decanoyl-CoA + Acetyl-CoA. Decanoyl-CoA + Acetyl-CoA <=> CoA + 3-Oxododecanoyl-CoA (R04742, EC 2.3.1.16). Catalysed by acetyl-CoA acyltransferase: fadA.
13) Decanoyl-CoA <=> trans-Dec-2-enoyl-CoA. Reaction R04754.
14) trans-Dec-2-enoyl-CoA <=> (S)-Hydroxydecanoyl-CoA. (S)-Hydroxydecanoyl-CoA <=> trans-Dec-2-enoyl-CoA + H2O (R04744, EC 4.2.1.17). Catalysed by 3-hydroxyacyl-CoA dehydrogenase / enoyl-CoA hydratase / 3-hydroxybutyryl-CoA epimerase / enoyl-CoA isomerase: fadB.
15) (S)-Hydroxydecanoyl-CoA <=> 3-Oxodecanoyl-CoA. Reaction R04743.
16) 3-Oxodecanoyl-CoA <=> Octanoyl-CoA + Acetyl-CoA. Octanoyl-CoA + Acetyl-CoA <=> CoA + 3-Oxodecanoyl-CoA (R03778, EC 2.3.1.16). Catalysed by acetyl-CoA acyltransferase: fadA.
17) Octanoyl-CoA <=> trans-Oct-2-enoyl-CoA. Reaction R03777.
18) trans-Oct-2-enoyl-CoA <=> (S)-3-Hydroxyoctanoyl-CoA. (S)-3-Hydroxyoctanoyl-CoA <=> trans-Oct-2-enoyl-CoA + H2O (R04746, EC 4.2.1.17). Catalysed by 3-hydroxyacyl-CoA dehydrogenase / enoyl-CoA hydratase / 3-hydroxybutyryl-CoA epimerase / enoyl-CoA isomerase: fadB.
19) (S)-3-Hydroxyoctanoyl-CoA <=> 3-Oxooctanoyl-CoA. (S)-3-Hydroxyoctanoyl-CoA + NAD+ <=> 3-Oxooctanoyl-CoA + NADH + H+ (R04745, EC 1.1.1.35). Catalysed by 3-hydroxyacyl-CoA dehydrogenase / enoyl-CoA hydratase / 3-hydroxybutyryl-CoA epimerase / enoyl-CoA isomerase: fadB.
20) 3-Oxooctanoyl-CoA <=> Hexanoyl-CoA + Acetyl-CoA. Hexanoyl-CoA + Acetyl-CoA <=> CoA + 3-Oxooctanoyl-CoA (R04747, EC 2.3.1.16). Catalysed by acetyl-CoA acyltransferase: fadA.
21) Hexanoyl-CoA <=> trans-Hex-2-enoyl-CoA. Reaction R04751.
22) trans-Hex-2-enoyl-CoA <=> (S)-Hydroxyhexanoyl-CoA. (S)-Hydroxyhexanoyl-CoA <=> trans-Hex-2-enoyl-CoA + H2O (R04749, EC 4.2.1.17). Catalysed by 3-hydroxyacyl-CoA dehydrogenase / enoyl-CoA hydratase / 3-hydroxybutyryl-CoA epimerase / enoyl-CoA isomerase: fadB.
23) (S)-Hydroxyhexanoyl-CoA <=> 3-Oxohexanoyl-CoA. (S)-Hydroxyhexanoyl-CoA + NAD+ <=> 3-Oxohexanoyl-CoA + NADH + H+ (R04748, EC 1.1.1.35). Catalysed by 3-hydroxyacyl-CoA dehydrogenase / enoyl-CoA hydratase / 3-hydroxybutyryl-CoA epimerase / enoyl-CoA isomerase: fadB.
24) 3-Oxohexanoyl-CoA <=> Butanoyl-CoA + Acetyl-CoA. Acetyl-CoA + Butanoyl-CoA <=> CoA + 3-Oxohexanoyl-CoA (R01177, EC 2.3.1.16, 2.3.1.9). Catalysed by acetyl-CoA C-acetyltransferase: B6N23_06095, B6N23_09100, bktB (B6N23_11005), B6N23_16120; acetyl-CoA acyltransferase: fadA.
25) Butanoyl-CoA <=> Crotonoyl-CoA. Reaction R01175.
26) Crotonoyl-CoA <=> (S)-3-Hydroxybutanoyl-CoA. (S)-3-Hydroxybutanoyl-CoA <=> Crotonoyl-CoA + H2O (R03026, EC 4.2.1.17). Catalysed by 3-hydroxyacyl-CoA dehydrogenase / enoyl-CoA hydratase / 3-hydroxybutyryl-CoA epimerase / enoyl-CoA isomerase: fadB.
27) (S)-3-Hydroxybutanoyl-CoA <=> Acetoacetyl-CoA. (S)-3-Hydroxybutanoyl-CoA + NAD+ <=> Acetoacetyl-CoA + NADH + H+ (R01975, EC 1.1.1.35). Catalysed by 3-hydroxyacyl-CoA dehydrogenase / enoyl-CoA hydratase / 3-hydroxybutyryl-CoA epimerase / enoyl-CoA isomerase: fadB.
28) Acetoacetyl-CoA <=> Acetyl-CoA. 2 Acetyl-CoA <=> CoA + Acetoacetyl-CoA (R00238, EC 2.3.1.16, 2.3.1.9). Catalysed by acetyl-CoA C-acetyltransferase: B6N23_06095, B6N23_09100, bktB, B6N23_16120; acetyl-CoA acyltransferase: fadA.

Fatty acid biosynthesis, elongation (module M00083, complete in this genome)
1) Acetyl-[acyl-carrier protein] + Malonyl-[acyl-carrier protein] <=> Acetoacetyl-[acp]. Acetyl-[acyl-carrier protein] + Malonyl-[acyl-carrier protein] <=> Acetoacetyl-[acp] + CO2 + Acyl-carrier protein (R04355, EC 2.3.1.179). Catalysed by 3-oxoacyl-[acyl-carrier-protein] synthase II: fabF (B6N23_03745).
2) Acetoacetyl-[acp] <=> (3R)-3-Hydroxybutanoyl-[acyl-carrier protein]. Reaction R04533.
3) (3R)-3-Hydroxybutanoyl-[acyl-carrier protein] <=> But-2-enoyl-[acyl-carrier protein]. (3R)-3-Hydroxybutanoyl-[acyl-carrier protein] <=> But-2-enoyl-[acyl-carrier protein] + H2O (R04428, EC 4.2.1.59). Catalysed by 3-hydroxyacyl-[acyl-carrier protein] dehydratase / trans-2-decenoyl-[acyl-carrier protein] isomerase: fabA (B6N23_11730); 3-hydroxyacyl-[acyl-carrier-protein] dehydratase: fabZ (B6N23_12255).
4) But-2-enoyl-[acyl-carrier protein] <=> Butyryl-[acp]. Reaction R04429 or R04430.
5) Butyryl-[acp] + Malonyl-[acyl-carrier protein] <=> 3-Oxohexanoyl-[acp]. Butyryl-[acp] + Malonyl-[acyl-carrier protein] <=> 3-Oxohexanoyl-[acp] + CO2 + Acyl-carrier protein (R04952, EC 2.3.1.179). Catalysed by 3-oxoacyl-[acyl-carrier-protein] synthase II: fabF.
6) 3-Oxohexanoyl-[acp] <=> (3R)-3-Hydroxyhexanoyl-[acyl-carrier protein]. Reaction R04953.
7) (3R)-3-Hydroxyhexanoyl-[acyl-carrier protein] <=> trans-Hex-2-enoyl-[acp]. (3R)-3-Hydroxyhexanoyl-[acyl-carrier protein] <=> trans-Hex-2-enoyl-[acp] + H2O (R04954, EC 4.2.1.59). Catalysed by 3-hydroxyacyl-[acyl-carrier protein] dehydratase / trans-2-decenoyl-[acyl-carrier protein] isomerase: fabA; 3-hydroxyacyl-[acyl-carrier-protein] dehydratase: fabZ.
8) trans-Hex-2-enoyl-[acp] <=> Hexanoyl-[acp]. Reaction R04955 or R04956.
9) Hexanoyl-[acp] + Malonyl-[acyl-carrier protein] <=> 3-Oxooctanoyl-[acp]. Hexanoyl-[acp] + Malonyl-[acyl-carrier protein] <=> 3-Oxooctanoyl-[acp] + CO2 + Acyl-carrier protein (R04957, EC 2.3.1.179). Catalysed by 3-oxoacyl-[acyl-carrier-protein] synthase II: fabF.
10) 3-Oxooctanoyl-[acp] <=> (3R)-3-Hydroxyoctanoyl-[acyl-carrier protein]. Reaction R04536.
11) (3R)-3-Hydroxyoctanoyl-[acyl-carrier protein] <=> trans-Oct-2-enoyl-[acp]. (3R)-3-Hydroxyoctanoyl-[acyl-carrier protein] <=> trans-Oct-2-enoyl-[acp] + H2O (R04537, EC 4.2.1.59). Catalysed by 3-hydroxyacyl-[acyl-carrier protein] dehydratase / trans-2-decenoyl-[acyl-carrier protein] isomerase: fabA; 3-hydroxyacyl-[acyl-carrier-protein] dehydratase: fabZ.
12) trans-Oct-2-enoyl-[acp] <=> Octanoyl-[acp]. Reaction R04958 or R04959.
13) Octanoyl-[acp] + Malonyl-[acyl-carrier protein] <=> 3-Oxodecanoyl-[acp]. Octanoyl-[acp] + Malonyl-[acyl-carrier protein] <=> 3-Oxodecanoyl-[acp] + CO2 + Acyl-carrier protein (R04960, EC 2.3.1.179). Catalysed by 3-oxoacyl-[acyl-carrier-protein] synthase II: fabF.
14) 3-Oxodecanoyl-[acp] <=> (3R)-3-Hydroxydecanoyl-[acyl-carrier protein]. Reaction R04534.
15) (3R)-3-Hydroxydecanoyl-[acyl-carrier protein] <=> trans-Dec-2-enoyl-[acp]. (3R)-3-Hydroxydecanoyl-[acyl-carrier protein] <=> trans-Dec-2-enoyl-[acp] + H2O (R04535, EC 4.2.1.59). Catalysed by 3-hydroxyacyl-[acyl-carrier protein] dehydratase / trans-2-decenoyl-[acyl-carrier protein] isomerase: fabA; 3-hydroxyacyl-[acyl-carrier-protein] dehydratase: fabZ.
16) trans-Dec-2-enoyl-[acp] <=> Decanoyl-[acp]. Reaction R04961 or R04962.
17) Decanoyl-[acp] + Malonyl-[acyl-carrier protein] <=> 3-Oxododecanoyl-[acp]. Decanoyl-[acp] + Malonyl-[acyl-carrier protein] <=> 3-Oxododecanoyl-[acp] + CO2 + Acyl-carrier protein (R04963, EC 2.3.1.179). Catalysed by 3-oxoacyl-[acyl-carrier-protein] synthase II: fabF.
18) 3-Oxododecanoyl-[acp] <=> (3R)-3-Hydroxydodecanoyl-[acyl-carrier protein]. Reaction R04964.
19) (3R)-3-Hydroxydodecanoyl-[acyl-carrier protein] <=> trans-Dodec-2-enoyl-[acp]. (3R)-3-Hydroxydodecanoyl-[acyl-carrier protein] <=> trans-Dodec-2-enoyl-[acp] + H2O (R04965, EC 4.2.1.59). Catalysed by 3-hydroxyacyl-[acyl-carrier protein] dehydratase / trans-2-decenoyl-[acyl-carrier protein] isomerase: fabA; 3-hydroxyacyl-[acyl-carrier-protein] dehydratase: fabZ.
20) trans-Dodec-2-enoyl-[acp] <=> Dodecanoyl-[acyl-carrier protein]. Reaction R04724 or R04725.
21) Dodecanoyl-[acyl-carrier protein] + Malonyl-[acyl-carrier protein] <=> 3-Oxotetradecanoyl-[acp]. Dodecanoyl-[acyl-carrier protein] + Malonyl-[acyl-carrier protein] <=> 3-Oxotetradecanoyl-[acp] + CO2 + Acyl-carrier protein (R04726, EC 2.3.1.179). Catalysed by 3-oxoacyl-[acyl-carrier-protein] synthase II: fabF.
22) 3-Oxotetradecanoyl-[acp] <=> (3R)-3-Hydroxytetradecanoyl-[acyl-carrier protein]. Reaction R04566.
23) (3R)-3-Hydroxytetradecanoyl-[acyl-carrier protein] <=> trans-Tetradec-2-enoyl-[acp]. (3R)-3-Hydroxytetradecanoyl-[acyl-carrier protein] <=> trans-Tetradec-2-enoyl-[acp] + H2O (R04568, EC 4.2.1.59). Catalysed by 3-hydroxyacyl-[acyl-carrier protein] dehydratase / trans-2-decenoyl-[acyl-carrier protein] isomerase: fabA; 3-hydroxyacyl-[acyl-carrier-protein] dehydratase: fabZ.
24) trans-Tetradec-2-enoyl-[acp] <=> Tetradecanoyl-[acp]. Reaction R04966 or R04967.
25) Tetradecanoyl-[acp] + Malonyl-[acyl-carrier protein] <=> 3-Oxohexadecanoyl-[acp]. Tetradecanoyl-[acp] + Malonyl-[acyl-carrier protein] <=> 3-Oxohexadecanoyl-[acp] + CO2 + Acyl-carrier protein (R04968, EC 2.3.1.179). Catalysed by 3-oxoacyl-[acyl-carrier-protein] synthase II: fabF.
26) 3-Oxohexadecanoyl-[acp] <=> (3R)-3-Hydroxypalmitoyl-[acyl-carrier protein]. Reaction R04543.
27) (3R)-3-Hydroxypalmitoyl-[acyl-carrier protein] <=> trans-Hexadec-2-enoyl-[acp]. (3R)-3-Hydroxypalmitoyl-[acyl-carrier protein] <=> trans-Hexadec-2-enoyl-[acp] + H2O (R04544, EC 4.2.1.59). Catalysed by 3-hydroxyacyl-[acyl-carrier protein] dehydratase / trans-2-decenoyl-[acyl-carrier protein] isomerase: fabA; 3-hydroxyacyl-[acyl-carrier-protein] dehydratase: fabZ.
28) trans-Hexadec-2-enoyl-[acp] <=> Hexadecanoyl-[acp]. Reaction R04969 or R04970.

Valine/isoleucine biosynthesis, pyruvate => valine / 2-oxobutanoate => isoleucine (module M00019, complete in this genome)
1) Pyruvate <=> (S)-2-Acetolactate. (S)-2-Acetolactate + CO2 <=> 2 Pyruvate (R00226, EC 2.2.1.6). Catalysed by acetolactate synthase I/III small subunit: ilvN (B6N23_07845).
2) (S)-2-Acetolactate <=> 3-Hydroxy-3-methyl-2-oxobutanoic acid (R05071, EC 1.1.1.86). Catalysed by ketol-acid reductoisomerase: ilvC (B6N23_07835).
3) 3-Hydroxy-3-methyl-2-oxobutanoic acid => (R)-2,3-Dihydroxy-3-methylbutanoate. (R)-2,3-Dihydroxy-3-methylbutanoate + NADP+ <=> 3-Hydroxy-3-methyl-2-oxobutanoic acid + NADPH + H+ (R04440, EC 1.1.1.86). Catalysed by ketol-acid reductoisomerase: ilvC.
* Alternative to steps 2-3: (S)-2-Acetolactate => (R)-2,3-Dihydroxy-3-methylbutanoate. (R)-2,3-Dihydroxy-3-methylbutanoate + NADP+ <=> (S)-2-Acetolactate + NADPH + H+ (R04439, EC 1.1.1.86). Catalysed by ketol-acid reductoisomerase: ilvC.
4) (R)-2,3-Dihydroxy-3-methylbutanoate <=> 3-Methyl-2-oxobutanoic acid. (R)-2,3-Dihydroxy-3-methylbutanoate <=> 3-Methyl-2-oxobutanoic acid + H2O (R04441, EC 4.2.1.9). Catalysed by dihydroxy-acid dehydratase: ilvD (B6N23_13270), ilvD (B6N23_14300).
5) 3-Methyl-2-oxobutanoic acid <=> L-Valine. L-Valine + 2-Oxoglutarate <=> 3-Methyl-2-oxobutanoic acid + L-Glutamate (R01214, EC 2.6.1.42). Catalysed by branched-chain amino acid aminotransferase: B6N23_07610.
6) New starting compound: 2-Oxobutanoate <=> (S)-2-Aceto-2-hydroxybutanoate. Pyruvate + 2-Oxobutanoate <=> (S)-2-Aceto-2-hydroxybutanoate + CO2 (R08648, EC 2.2.1.6). Catalysed by acetolactate synthase I/III small subunit: ilvN.
7) (S)-2-Aceto-2-hydroxybutanoate <=> (R)-3-Hydroxy-3-methyl-2-oxopentanoate (R05069, EC 1.1.1.86). Catalysed by ketol-acid reductoisomerase: ilvC.
8) (R)-3-Hydroxy-3-methyl-2-oxopentanoate => (R)-2,3-Dihydroxy-3-methylpentanoate. (R)-2,3-Dihydroxy-3-methylpentanoate + NADP+ <=> (R)-3-Hydroxy-3-methyl-2-oxopentanoate + NADPH + H+ (R05068, EC 1.1.1.86). Catalysed by ketol-acid reductoisomerase: ilvC.
9) (R)-2,3-Dihydroxy-3-methylpentanoate <=> (S)-3-Methyl-2-oxopentanoic acid. (R)-2,3-Dihydroxy-3-methylpentanoate <=> (S)-3-Methyl-2-oxopentanoic acid + H2O (R05070, EC 4.2.1.9). Catalysed by dihydroxy-acid dehydratase: ilvD.
10) (S)-3-Methyl-2-oxopentanoic acid <=> L-Isoleucine. L-Isoleucine + 2-Oxoglutarate <=> (S)-3-Methyl-2-oxopentanoic acid + L-Glutamate (R02199, EC 2.6.1.42). Catalysed by branched-chain amino acid aminotransferase: B6N23_07610.

De novo purine biosynthesis, PRPP + glutamine => IMP (module M00048, complete in this genome)
1) 5-Phospho-alpha-D-ribose 1-diphosphate + L-Glutamine <=> 5-Phosphoribosylamine. 5-Phosphoribosylamine + Diphosphate + L-Glutamate <=> L-Glutamine + 5-Phospho-alpha-D-ribose 1-diphosphate + H2O (R01072, EC 2.4.2.14). Catalysed by amidophosphoribosyltransferase: purF (B6N23_16785).
2) 5-Phosphoribosylamine <=> 5'-Phosphoribosylglycinamide. ATP + 5-Phosphoribosylamine + Glycine <=> ADP + Orthophosphate + 5'-Phosphoribosylglycinamide (R04144, EC 6.3.4.13). Catalysed by phosphoribosylamine---glycine ligase: purD (B6N23_06570).
3) 5'-Phosphoribosylglycinamide <=> 5'-Phosphoribosyl-N-formylglycinamide. 10-Formyltetrahydrofolate + 5'-Phosphoribosylglycinamide <=> Tetrahydrofolate + 5'-Phosphoribosyl-N-formylglycinamide (R04325, EC 2.1.2.2). Catalysed by phosphoribosylglycinamide formyltransferase 1: purN (B6N23_04065).
4) 5'-Phosphoribosyl-N-formylglycinamide <=> 2-(Formamido)-N1-(5'-phosphoribosyl)acetamidine. ATP + 5'-Phosphoribosyl-N-formylglycinamide + L-Glutamine + H2O <=> ADP + Orthophosphate + 2-(Formamido)-N1-(5'-phosphoribosyl)acetamidine + L-Glutamate (R04463, EC 6.3.5.3). Catalysed by phosphoribosylformylglycinamidine synthase: purL (B6N23_07055).
5) 2-(Formamido)-N1-(5'-phosphoribosyl)acetamidine <=> Aminoimidazole ribotide. ATP + 2-(Formamido)-N1-(5'-phosphoribosyl)acetamidine <=> ADP + Orthophosphate + Aminoimidazole ribotide (R04208, EC 6.3.3.1). Catalysed by phosphoribosylformylglycinamidine cyclo-ligase: purM (B6N23_04060).
6) Aminoimidazole ribotide <=> 5-Carboxyamino-1-(5-phospho-D-ribosyl)imidazole. ATP + Aminoimidazole ribotide + HCO3- <=> ADP + Orthophosphate + 5-Carboxyamino-1-(5-phospho-D-ribosyl)imidazole (R07404, EC 6.3.4.18). Catalysed by 5-(carboxyamino)imidazole ribonucleotide synthase: B6N23_13340.
7) 5-Carboxyamino-1-(5-phospho-D-ribosyl)imidazole <=> 1-(5-Phospho-D-ribosyl)-5-amino-4-imidazolecarboxylate (R07405, EC 5.4.99.18). Catalysed by 5-(carboxyamino)imidazole ribonucleotide mutase: purE (B6N23_13335).
8) 1-(5-Phospho-D-ribosyl)-5-amino-4-imidazolecarboxylate <=> 1-(5'-Phosphoribosyl)-5-amino-4-(N-succinocarboxamide)-imidazole. Reaction R04591.
9) 1-(5'-Phosphoribosyl)-5-amino-4-(N-succinocarboxamide)-imidazole <=> 1-(5'-Phosphoribosyl)-5-amino-4-imidazolecarboxamide. 1-(5'-Phosphoribosyl)-5-amino-4-(N-succinocarboxamide)-imidazole <=> Fumarate + 1-(5'-Phosphoribosyl)-5-amino-4-imidazolecarboxamide (R04559, EC 4.3.2.2). Catalysed by adenylosuccinate lyase: purB (B6N23_04945).
10) 1-(5'-Phosphoribosyl)-5-amino-4-imidazolecarboxamide <=> 1-(5'-Phosphoribosyl)-5-formamido-4-imidazolecarboxamide. 10-Formyltetrahydrofolate + 1-(5'-Phosphoribosyl)-5-amino-4-imidazolecarboxamide <=> Tetrahydrofolate + 1-(5'-Phosphoribosyl)-5-formamido-4-imidazolecarboxamide (R04560, EC 2.1.2.3). Catalysed by phosphoribosylaminoimidazolecarboxamide formyltransferase / IMP cyclohydrolase: purH (B6N23_16350).
11) 1-(5'-Phosphoribosyl)-5-formamido-4-imidazolecarboxamide <=> IMP. IMP + H2O <=> 1-(5'-Phosphoribosyl)-5-formamido-4-imidazolecarboxamide (R01127, EC 3.5.4.10). Catalysed by phosphoribosylaminoimidazolecarboxamide formyltransferase / IMP cyclohydrolase: purH.

Glycolysis (Embden-Meyerhof pathway), glucose => pyruvate (module M00001, complete in this genome)
1) alpha-D-Glucose <=> alpha-D-Glucose 6-phosphate. ATP + alpha-D-Glucose <=> ADP + alpha-D-Glucose 6-phosphate (R01786, EC 2.7.1.2). Catalysed by glucokinase: glk (B6N23_14025).
2) alpha-D-Glucose 6-phosphate <=> D-Fructose 6-phosphate (R13199, EC 5.3.1.9). Catalysed by glucose-6-phosphate isomerase: pgi (B6N23_13955), pgi (B6N23_14685).
3) D-Fructose 6-phosphate <=> D-Fructose 1,6-bisphosphate. ATP + D-Fructose 6-phosphate <=> ADP + D-Fructose 1,6-bisphosphate (R00756, EC 2.7.1.11). Catalysed by ATP-dependent phosphofructokinase / diphosphate-dependent phosphofructokinase: B6N23_16400.
4) D-Fructose 1,6-bisphosphate <=> Glycerone phosphate + D-Glyceraldehyde 3-phosphate (R01068, EC 4.1.2.13). Catalysed by fructose-bisphosphate aldolase, class II: fba (B6N23_11315).
5) Glycerone phosphate <=> D-Glyceraldehyde 3-phosphate. D-Glyceraldehyde 3-phosphate <=> Glycerone phosphate (R01015, EC 5.3.1.1). Catalysed by triosephosphate isomerase (TIM): tpiA (B6N23_04005), tpiA (B6N23_09155).
6) D-Glyceraldehyde 3-phosphate <=> 3-Phospho-D-glyceroyl phosphate. D-Glyceraldehyde 3-phosphate + Orthophosphate + NAD+ <=> 3-Phospho-D-glyceroyl phosphate + NADH + H+ (R01061, EC 1.2.1.12). Catalysed by glyceraldehyde 3-phosphate dehydrogenase (phosphorylating): gap (B6N23_03950), gap (B6N23_13970), B6N23_16615.
7) 3-Phospho-D-glyceroyl phosphate <=> 3-Phospho-D-glycerate. ATP + 3-Phospho-D-glycerate <=> ADP + 3-Phospho-D-glyceroyl phosphate (R01512, EC 2.7.2.3). Catalysed by phosphoglycerate kinase: B6N23_11320.
8) 3-Phospho-D-glycerate <=> 2-Phospho-D-glycerate. 2-Phospho-D-glycerate <=> 3-Phospho-D-glycerate (R01518, EC 5.4.2.12). Catalysed by 2,3-bisphosphoglycerate-independent phosphoglycerate mutase: B6N23_03965, B6N23_03970.
9) 2-Phospho-D-glycerate <=> Phosphoenolpyruvate. 2-Phospho-D-glycerate <=> Phosphoenolpyruvate + H2O (R00658, EC 4.2.1.11). Catalysed by enolase 1/2/3: eno (B6N23_03960), eno (B6N23_12490).
10) Phosphoenolpyruvate <=> Pyruvate. ATP + Pyruvate <=> ADP + Phosphoenolpyruvate (R00200, EC 2.7.1.40). Catalysed by pyruvate kinase: pyk (B6N23_03955).

Lysine biosynthesis, succinyl-DAP pathway, aspartate => lysine (module M00016, complete in this genome)
1) L-Aspartate <=> 4-Phospho-L-aspartate. ATP + L-Aspartate <=> ADP + 4-Phospho-L-aspartate (R00480, EC 2.7.2.4). Catalysed by aspartate kinase: B6N23_09285, B6N23_12525.
2) 4-Phospho-L-aspartate <=> L-Aspartate 4-semialdehyde. L-Aspartate 4-semialdehyde + Orthophosphate + NADP+ <=> 4-Phospho-L-aspartate + NADPH + H+ (R02291, EC 1.2.1.11). Catalysed by aspartate-semialdehyde dehydrogenase: asd (B6N23_16730).
3) L-Aspartate 4-semialdehyde <=> (2S,4S)-4-Hydroxy-2,3,4,5-tetrahydrodipicolinate. L-Aspartate 4-semialdehyde + Pyruvate <=> (2S,4S)-4-Hydroxy-2,3,4,5-tetrahydrodipicolinate + H2O (R10147, EC 4.3.3.7). Catalysed by 4-hydroxy-tetrahydrodipicolinate synthase: dapA (B6N23_06990).
4) (2S,4S)-4-Hydroxy-2,3,4,5-tetrahydrodipicolinate <=> 2,3,4,5-Tetrahydrodipicolinate. 2,3,4,5-Tetrahydrodipicolinate + NAD+ + H2O <=> (2S,4S)-4-Hydroxy-2,3,4,5-tetrahydrodipicolinate + NADH + H+ (R04198, EC 1.17.1.8). Catalysed by 4-hydroxy-tetrahydrodipicolinate reductase: dapB (B6N23_09200). Alternatively: 2,3,4,5-Tetrahydrodipicolinate + NADP+ + H2O <=> (2S,4S)-4-Hydroxy-2,3,4,5-tetrahydrodipicolinate + NADPH + H+ (R04199, EC 1.17.1.8). Catalysed by 4-hydroxy-tetrahydrodipicolinate reductase: dapB.
5) 2,3,4,5-Tetrahydrodipicolinate <=> N-Succinyl-2-L-amino-6-oxoheptanedioate. Succinyl-CoA + 2,3,4,5-Tetrahydrodipicolinate + H2O <=> CoA + N-Succinyl-2-L-amino-6-oxoheptanedioate (R04365, EC 2.3.1.117). Catalysed by 2,3,4,5-tetrahydropyridine-2,6-dicarboxylate N-succinyltransferase: dapD (B6N23_12175).
6) N-Succinyl-2-L-amino-6-oxoheptanedioate <=> N-Succinyl-LL-2,6-diaminoheptanedioate. N-Succinyl-LL-2,6-diaminoheptanedioate + 2-Oxoglutarate <=> N-Succinyl-2-L-amino-6-oxoheptanedioate + L-Glutamate (R04475, EC 2.6.1.17). Catalysed by N-succinyldiaminopimelate aminotransferase: dapC (B6N23_12185).
7) N-Succinyl-LL-2,6-diaminoheptanedioate <=> LL-2,6-Diaminoheptanedioate. N-Succinyl-LL-2,6-diaminoheptanedioate + H2O <=> Succinate + LL-2,6-Diaminoheptanedioate (R02734, EC 3.5.1.18). Catalysed by succinyl-diaminopimelate desuccinylase: dapE (B6N23_12170).
8) LL-2,6-Diaminoheptanedioate <=> meso-2,6-Diaminoheptanedioate (R02735, EC 5.1.1.7). Catalysed by diaminopimelate epimerase: dapF (B6N23_09330).
9) meso-2,6-Diaminoheptanedioate <=> L-Lysine. meso-2,6-Diaminoheptanedioate <=> L-Lysine + CO2 (R00451, EC 4.1.1.20). Catalysed by diaminopimelate decarboxylase: lysA (B6N23_09325).

Heme biosynthesis, plants and bacteria, glutamate => heme (module M00121, complete in this genome)
1) L-Glutamate <=> L-Glutamyl-tRNA(Glu). tRNA(Glu) + L-Glutamate + ATP <=> L-Glutamyl-tRNA(Glu) + Diphosphate + AMP (R05578, EC 6.1.1.17). Catalysed by glutamyl-tRNA synthetase: gltX (B6N23_05110).
2) L-Glutamyl-tRNA(Glu) <=> (S)-4-Amino-5-oxopentanoate. L-Glutamyl-tRNA(Glu) + NADPH + H+ <=> (S)-4-Amino-5-oxopentanoate + tRNA(Glu) + NADP+ (R04109, EC 1.2.1.70). Catalysed by glutamyl-tRNA reductase: hemA (B6N23_04720).
3) (S)-4-Amino-5-oxopentanoate <=> 5-Aminolevulinate. 5-Aminolevulinate <=> (S)-4-Amino-5-oxopentanoate (R02272, EC 5.4.3.8). Catalysed by glutamate-1-semialdehyde 2,1-aminomutase: hemL (B6N23_09900).
4) 5-Aminolevulinate <=> Porphobilinogen. 2 5-Aminolevulinate <=> Porphobilinogen + 2 H2O (R00036, EC 4.2.1.24). Catalysed by porphobilinogen synthase: hemB (B6N23_12340).
5) Porphobilinogen <=> Hydroxymethylbilane. 4 Porphobilinogen + H2O <=> Hydroxymethylbilane + 4 Ammonia (R00084, EC 2.5.1.61). Catalysed by hydroxymethylbilane synthase: hemC (B6N23_09310).
6) Hydroxymethylbilane <=> Uroporphyrinogen III. Hydroxymethylbilane <=> Uroporphyrinogen III + H2O (R03165, EC 4.2.1.75). Catalysed by uroporphyrinogen-III synthase: B6N23_09305.
7) Uroporphyrinogen III <=> Coproporphyrinogen III. Uroporphyrinogen III <=> Coproporphyrinogen III + 4 CO2 (R03197, EC 4.1.1.37). Catalysed by uroporphyrinogen decarboxylase: hemE (B6N23_09575).
8) Coproporphyrinogen III <=> Protoporphyrinogen IX. Coproporphyrinogen III + Oxygen <=> Protoporphyrinogen IX + 2 CO2 + 2 H2O (R03220, EC 1.3.3.3). Catalysed by coproporphyrinogen III oxidase: hemF (B6N23_07380). Alternatively: Coproporphyrinogen III + 2 S-Adenosyl-L-methionine <=> Protoporphyrinogen IX + 2 CO2 + 2 L-Methionine + 2 5'-Deoxyadenosine (R06895, EC 1.3.98.3). Catalysed by oxygen-independent coproporphyrinogen III oxidase: hemN (B6N23_06855), hemN (B6N23_10430).
9) Protoporphyrinogen IX <=> Protoporphyrin. Reaction R03222 or R09489 or R12605.
10) Protoporphyrin <=> Heme. Protoporphyrin + Fe2+ <=> Heme + 2 H+ (R00310, EC 4.98.1.1). Catalysed by protoporphyrin/coproporphyrin ferrochelatase: hemH (B6N23_06675).

Riboflavin biosynthesis, plants and bacteria, GTP => riboflavin/FMN/FAD (module M00125, complete in this genome)
1) GTP <=> 2,5-Diamino-6-(5-phospho-D-ribosylamino)pyrimidin-4(3H)-one. GTP + 4 H2O <=> Formate + 2,5-Diamino-6-(5-phospho-D-ribosylamino)pyrimidin-4(3H)-one + 2 Orthophosphate (R00425, EC 3.5.4.25). Catalysed by GTP cyclohydrolase II: ribA (B6N23_09580); 3,4-dihydroxy 2-butanone 4-phosphate synthase / GTP cyclohydrolase II: ribBA (B6N23_14255).
2) 2,5-Diamino-6-(5-phospho-D-ribosylamino)pyrimidin-4(3H)-one <=> 5-Amino-6-(5'-phosphoribosylamino)uracil. 2,5-Diamino-6-(5-phospho-D-ribosylamino)pyrimidin-4(3H)-one + H2O <=> 5-Amino-6-(5'-phosphoribosylamino)uracil + Ammonia (R03459, EC 3.5.4.26). Catalysed by diaminohydroxyphosphoribosylaminopyrimidine deaminase / 5-amino-6-(5-phosphoribosylamino)uracil reductase: ribD (B6N23_14250).
3) 5-Amino-6-(5'-phosphoribosylamino)uracil <=> 5-Amino-6-(5'-phospho-D-ribitylamino)uracil. 5-Amino-6-(5'-phospho-D-ribitylamino)uracil + NADP+ <=> 5-Amino-6-(5'-phosphoribosylamino)uracil + NADPH + H+ (R03458, EC 1.1.1.193). Catalysed by diaminohydroxyphosphoribosylaminopyrimidine deaminase / 5-amino-6-(5-phosphoribosylamino)uracil reductase: ribD.
4) 5-Amino-6-(5'-phospho-D-ribitylamino)uracil <=> 5-Amino-6-(1-D-ribitylamino)uracil. 5-Amino-6-(5'-phospho-D-ribitylamino)uracil + H2O <=> 5-Amino-6-(1-D-ribitylamino)uracil + Orthophosphate (R07280, EC 3.1.3.104). Catalysed by FMN hydrolase / 5-amino-6-(5-phospho-D-ribitylamino)uracil phosphatase: B6N23_09345.
5) New starting compound: D-Ribulose 5-phosphate <=> L-3,4-Dihydroxybutan-2-one 4-phosphate. D-Ribulose 5-phosphate <=> L-3,4-Dihydroxybutan-2-one 4-phosphate + Formate (R07281, EC 4.1.99.12). Catalysed by 3,4-dihydroxy 2-butanone 4-phosphate synthase / GTP cyclohydrolase II: ribBA.
6) 5-Amino-6-(1-D-ribitylamino)uracil + L-3,4-Dihydroxybutan-2-one 4-phosphate <=> 6,7-Dimethyl-8-(D-ribityl)lumazine. 5-Amino-6-(1-D-ribitylamino)uracil + L-3,4-Dihydroxybutan-2-one 4-phosphate <=> 6,7-Dimethyl-8-(D-ribityl)lumazine + 2 H2O + Orthophosphate (R04457, EC 2.5.1.78). Catalysed by 6,7-dimethyl-8-ribityllumazine synthase: ribE (B6N23_14260).
7) 6,7-Dimethyl-8-(D-ribityl)lumazine <=> Riboflavin. Reaction R00066.
8) Riboflavin <=> FMN. ATP + Riboflavin <=> ADP + FMN (R00549, EC 2.7.1.26). Catalysed by riboflavin kinase / FMN adenylyltransferase: ribF (B6N23_11870).
9) FMN <=> FAD. ATP + FMN <=> Diphosphate + FAD (R00161, EC 2.7.7.2). Catalysed by riboflavin kinase / FMN adenylyltransferase: ribF.

Siroheme biosynthesis, glutamyl-tRNA => siroheme (module M00846, complete in this genome)
1) L-Glutamyl-tRNA(Glu) <=> (S)-4-Amino-5-oxopentanoate. Reaction R04109 (hemA), as in step 2 of module M00121.
2) (S)-4-Amino-5-oxopentanoate <=> 5-Aminolevulinate. Reaction R02272 (hemL), as in step 3 of module M00121.
3) 5-Aminolevulinate <=> Porphobilinogen. Reaction R00036 (hemB), as in step 4 of module M00121.
4) Porphobilinogen <=> Hydroxymethylbilane. Reaction R00084 (hemC), as in step 5 of module M00121.
5) Hydroxymethylbilane <=> Uroporphyrinogen III. Reaction R03165 (B6N23_09305), as in step 6 of module M00121.
6) Uroporphyrinogen III <=> Precorrin 2. 2 S-Adenosyl-L-methionine + Uroporphyrinogen III <=> 2 S-Adenosyl-L-homocysteine + Precorrin 2 (R03194, EC 2.1.1.107). Catalysed by uroporphyrin-III C-methyltransferase / precorrin-2 dehydrogenase / sirohydrochlorin ferrochelatase: cobA (B6N23_04235), cobA (B6N23_10510).
7) Precorrin 2 <=> Sirohydrochlorin. Precorrin 2 + NAD+ <=> Sirohydrochlorin + NADH + H+ (R03947, EC 1.3.1.76). Catalysed by uroporphyrin-III C-methyltransferase / precorrin-2 dehydrogenase / sirohydrochlorin ferrochelatase: cobA.
8) Sirohydrochlorin <=> Siroheme. Siroheme + 2 H+ <=> Fe2+ + Sirohydrochlorin (R02864, EC 4.99.1.4). Catalysed by uroporphyrin-III C-methyltransferase / precorrin-2 dehydrogenase / sirohydrochlorin ferrochelatase: cobA.

Methylcitrate cycle (module M00982, complete in this genome)
1) Oxaloacetate + Propanoyl-CoA <=> 2-Methylcitrate. 2-Methylcitrate + CoA <=> Propanoyl-CoA + Oxaloacetate + H2O (R00931, EC 2.3.3.5). Catalysed by 2-methylcitrate synthase: prpC (B6N23_15225).
2) 2-Methylcitrate <=> 2-Methyl-trans-aconitate. 2-Methylcitrate <=> 2-Methyl-trans-aconitate + H2O (R11263, EC 4.2.1.117). Catalysed by 2-methylcitrate dehydratase (2-methyl-trans-aconitate forming): acnD (B6N23_15230).
3) 2-Methyl-trans-aconitate <=> (Z)-But-2-ene-1,2,3-tricarboxylate (R11264, EC 5.3.3.-). Catalysed by 2-methylaconitate isomerase: prpF (B6N23_15235).
4) (Z)-But-2-ene-1,2,3-tricarboxylate <=> (2S,3R)-3-Hydroxybutane-1,2,3-tricarboxylate. (2S,3R)-3-Hydroxybutane-1,2,3-tricarboxylate <=> (Z)-But-2-ene-1,2,3-tricarboxylate + H2O (R04425, EC 4.2.1.99). Catalysed by aconitate hydratase 2 / 2-methylisocitrate dehydratase: acnB (B6N23_03315); aconitate hydratase A / 2-methylisocitrate dehydratase: acnA (B6N23_12145).
5) (2S,3R)-3-Hydroxybutane-1,2,3-tricarboxylate <=> Succinate. (2S,3R)-3-Hydroxybutane-1,2,3-tricarboxylate <=> Pyruvate + Succinate (R00409, EC 4.1.3.30). Catalysed by isocitrate/methylisocitrate lyase: B6N23_04960; methylisocitrate lyase: prpB (B6N23_15220).
6) Succinate <=> Fumarate. Quinone + Succinate <=> Hydroquinone + Fumarate (R02164, EC 1.3.5.1). Catalysed by succinate dehydrogenase flavoprotein subunit: sdhA (B6N23_05075); succinate dehydrogenase iron-sulfur subunit: B6N23_05070; succinate dehydrogenase cytochrome b subunit: sdhC (B6N23_05085); succinate dehydrogenase membrane anchor subunit: sdhD (B6N23_05080); succinate dehydrogenase flavoprotein subunit: frdA (B6N23_03685); succinate dehydrogenase iron-sulfur subunit: B6N23_03690; succinate dehydrogenase subunit C: B6N23_03695; succinate dehydrogenase subunit D: frdD (B6N23_03700).
7) Fumarate <=> (S)-Malate. (S)-Malate <=> Fumarate + H2O (R01082, EC 4.2.1.2). Catalysed by fumarate hydratase, class I: B6N23_00950.
8) (S)-Malate <=> Oxaloacetate. (S)-Malate + NAD+ <=> Oxaloacetate + NADH + H+ (R00342, EC 1.1.1.37). Catalysed by malate dehydrogenase: B6N23_14360.
